pyrimidine deoxyribonucleotides biosynthesis from CTP in Mitsuokella multacida DSM 20544
Subsystem of Generated by homology with MetaCyc database (JunGeng/Microbiota-D3), a genome-scale metabolic model of Mitsuokella multacida DSM 20544. It holds 3 reactions and 3 genes.

reaction | equation | compartment | EC | gene rule | PMID
DTDPKIN-RXN: dTDP kinase | ATP + dTDP -> ADP + dTTP | system | 2.7.4.6 | ndk [WP_005839326.1] or MITSMUL_RS09445 [WP_005842131.1] | -
CDPREDUCT-RXN: CDP reductase | CDP + Red-Thioredoxin -> dCDP + Ox-Thioredoxin + H2O | system | 1.17.4.1 | MITSMUL_RS06095 [WP_005840933.1] | -
DCDPKIN-RXN: dCDP kinase | ATP + dCDP -> ADP + dCTP | system | 2.7.4.6 | ndk [WP_005839326.1] or MITSMUL_RS09445 [WP_005842131.1] | -

Genes: ndk, MITSMUL_RS09445, MITSMUL_RS06095